modelPP_HSA (edkerk/pcSecYeastSpecies): Transport (part 35 of 35)
Organism: Komagataella phaffii GS115
6212 reactions and 186 genes.
The model file names no subsystems; reactions are grouped by the subsystem or pathway that their identifiers have in BiGG, VMH, KEGG or MetaCyc, so a group may be only a fragment of its pathway.

6009. D-lactate dehydrogenase, cytosolic/mitochondrial (D_LACDcm_no_1_fwd)
   2 Ferricytochrome c [mitochondrion] + D-Lactate [cytoplasm] → 2 H+ [cytoplasm] + 2 Ferrocytochrome C [mitochondrion] + Pyruvate [cytoplasm]
   Genes: PAS_chr4_0272

6010. D-lactate dehydrogenase, cytosolic/mitochondrial (D_LACDcm_no_2_fwd)
   2 Ferricytochrome c [mitochondrion] + D-Lactate [cytoplasm] → 2 H+ [cytoplasm] + 2 Ferrocytochrome C [mitochondrion] + Pyruvate [cytoplasm]
   Genes: PAS_chr4_0018

6011. D-lactate dehydrogenase, cytosolic/mitochondrial (D_LACDcm_no_3_fwd)
   2 Ferricytochrome c [mitochondrion] + D-Lactate [cytoplasm] → 2 H+ [cytoplasm] + 2 Ferrocytochrome C [mitochondrion] + Pyruvate [cytoplasm]
   Genes: PAS_chr4_0018

6012. D-lactate dehydrogenase, cytosolic/mitochondrial (D_LACDcm_no_4_fwd)
   2 Ferricytochrome c [mitochondrion] + D-Lactate [cytoplasm] → 2 H+ [cytoplasm] + 2 Ferrocytochrome C [mitochondrion] + Pyruvate [cytoplasm]
   Genes: PAS_chr3_1021

6013. D-lactate dehydrogenase, cytosolic/mitochondrial (D_LACDcm_no_5_fwd)
   2 Ferricytochrome c [mitochondrion] + D-Lactate [cytoplasm] → 2 H+ [cytoplasm] + 2 Ferrocytochrome C [mitochondrion] + Pyruvate [cytoplasm]
   Genes: PAS_chr3_0674

6014. episterol reversible transport (EPISTt_no_1_fwd)
   episterol [extracellular] → episterol [cytoplasm]
   Genes: PAS_chr2-1_0280

6015. episterol reversible transport (EPISTt_no_1_rvs)
   episterol [cytoplasm] → episterol [extracellular]
   Genes: PAS_chr2-1_0280

6016. L-arganine reversible transport via proton symport (ARGt2r_no_1_fwd)
   H+ [extracellular] + L-Arginine [extracellular] → H+ [cytoplasm] + L-Arginine [cytoplasm]
   Genes: PAS_chr1-4_0601

6017. L-arganine reversible transport via proton symport (ARGt2r_no_1_rvs)
   H+ [cytoplasm] + L-Arginine [cytoplasm] → H+ [extracellular] + L-Arginine [extracellular]
   Genes: PAS_chr1-4_0601

6018. L-arganine reversible transport via proton symport (ARGt2r_no_2_fwd)
   H+ [extracellular] + L-Arginine [extracellular] → H+ [cytoplasm] + L-Arginine [cytoplasm]
   Genes: PAS_chr1-1_0030

6019. L-arganine reversible transport via proton symport (ARGt2r_no_2_rvs)
   H+ [cytoplasm] + L-Arginine [cytoplasm] → H+ [extracellular] + L-Arginine [extracellular]
   Genes: PAS_chr1-1_0030

6020. L-arginine transport in via proton antiport (vacuolar) (ARGt6_no_1_fwd)
   L-Arginine [cytoplasm] + H+ [vacuole] → H+ [cytoplasm] + L-Arginine [vacuole]
   Genes: PAS_chr3_0519

6021. L-asparagine reversible transport via proton symport (ASNt2r_no_1_fwd)
   L-Asparagine [extracellular] + H+ [extracellular] → H+ [cytoplasm] + L-Asparagine [cytoplasm]
   Genes: PAS_chr4_0287

6022. L-asparagine reversible transport via proton symport (ASNt2r_no_1_rvs)
   H+ [cytoplasm] + L-Asparagine [cytoplasm] → L-Asparagine [extracellular] + H+ [extracellular]
   Genes: PAS_chr4_0287

6023. L-asparagine reversible transport via proton symport (ASNt2r_no_2_fwd)
   L-Asparagine [extracellular] + H+ [extracellular] → H+ [cytoplasm] + L-Asparagine [cytoplasm]
   Genes: PAS_chr1-4_0479

6024. L-asparagine reversible transport via proton symport (ASNt2r_no_2_rvs)
   H+ [cytoplasm] + L-Asparagine [cytoplasm] → L-Asparagine [extracellular] + H+ [extracellular]
   Genes: PAS_chr1-4_0479

6025. L-asparagine reversible transport via proton symport (ASNt2r_no_3_fwd)
   L-Asparagine [extracellular] + H+ [extracellular] → H+ [cytoplasm] + L-Asparagine [cytoplasm]
   Genes: PAS_chr1-1_0203

6026. L-asparagine reversible transport via proton symport (ASNt2r_no_3_rvs)
   H+ [cytoplasm] + L-Asparagine [cytoplasm] → L-Asparagine [extracellular] + H+ [extracellular]
   Genes: PAS_chr1-1_0203

6027. L-asparagine reversible transport via proton symport (ASNt2r_no_4_fwd)
   L-Asparagine [extracellular] + H+ [extracellular] → H+ [cytoplasm] + L-Asparagine [cytoplasm]
   Genes: PAS_chr1-1_0030

6028. L-asparagine reversible transport via proton symport (ASNt2r_no_4_rvs)
   H+ [cytoplasm] + L-Asparagine [cytoplasm] → L-Asparagine [extracellular] + H+ [extracellular]
   Genes: PAS_chr1-1_0030

6029. L-asparagine transport in via proton antiport (vacuolar) (ASNt6_no_1_fwd)
   L-Asparagine [cytoplasm] + H+ [vacuole] → H+ [cytoplasm] + L-Asparagine [vacuole]
   Genes: PAS_chr3_0226

6030. L-asparagine transport out via proton symport, vacuolar (ASNt7_no_1_fwd)
   H+ [vacuole] + L-Asparagine [vacuole] → H+ [cytoplasm] + L-Asparagine [cytoplasm]
   Genes: PAS_chr3_0295

6031. L-asparagine transport, mitochondrial (ASNtm_no_1_fwd)
   L-Asparagine [cytoplasm] → L-Asparagine [mitochondrion]
   Genes: PAS_chr3_0434

6032. L-asparagine transport, mitochondrial (ASNtm_no_1_rvs)
   L-Asparagine [mitochondrion] → L-Asparagine [cytoplasm]
   Genes: PAS_chr3_0434

6033. L-asparagine transport out via proton symport, vacuolar (ASNt7_no_2_fwd)
   H+ [vacuole] + L-Asparagine [vacuole] → H+ [cytoplasm] + L-Asparagine [cytoplasm]
   Genes: PAS_chr2-2_0343

6034. L-asparagine transport out via proton symport, vacuolar (ASNt7_no_3_fwd)
   H+ [vacuole] + L-Asparagine [vacuole] → H+ [cytoplasm] + L-Asparagine [cytoplasm]
   Genes: PAS_chr3_0226

6035. L-cysteine reversible transport via proton symport (CYSt2r_no_1_fwd)
   H+ [extracellular] + L-Cysteine [extracellular] → H+ [cytoplasm] + L-Cysteine [cytoplasm]
   Genes: PAS_chr1-4_0479

6036. L-cysteine reversible transport via proton symport (CYSt2r_no_1_rvs)
   H+ [cytoplasm] + L-Cysteine [cytoplasm] → H+ [extracellular] + L-Cysteine [extracellular]
   Genes: PAS_chr1-4_0479

6037. L-cysteine reversible transport via proton symport (CYSt2r_no_2_fwd)
   H+ [extracellular] + L-Cysteine [extracellular] → H+ [cytoplasm] + L-Cysteine [cytoplasm]
   Genes: PAS_chr1-1_0203

6038. L-cysteine reversible transport via proton symport (CYSt2r_no_2_rvs)
   H+ [cytoplasm] + L-Cysteine [cytoplasm] → H+ [extracellular] + L-Cysteine [extracellular]
   Genes: PAS_chr1-1_0203

6039. L-cysteine reversible transport via proton symport (CYSt2r_no_3_fwd)
   H+ [extracellular] + L-Cysteine [extracellular] → H+ [cytoplasm] + L-Cysteine [cytoplasm]
   Genes: PAS_chr1-1_0030

6040. L-cysteine reversible transport via proton symport (CYSt2r_no_3_rvs)
   H+ [cytoplasm] + L-Cysteine [cytoplasm] → H+ [extracellular] + L-Cysteine [extracellular]
   Genes: PAS_chr1-1_0030

6041. L-cysteine mitochondrial permease (CYStm_no_1_fwd)
   L-Cysteine [cytoplasm] → L-Cysteine [mitochondrion]
   Genes: PAS_chr3_0434

6042. L-cysteine mitochondrial permease (CYStm_no_1_rvs)
   L-Cysteine [mitochondrion] → L-Cysteine [cytoplasm]
   Genes: PAS_chr3_0434

6043. deoxyhypusine synthase, cytosolic/mitochondrial (DXHPScm_no_1_fwd)
   H2O [cytoplasm] + Ubiquinone-6 [mitochondrion] + Spermidine [cytoplasm] → Ubiquinol-6 [mitochondrion] + 4-Aminobutanal [cytoplasm] + 1,3-Diaminopropane [cytoplasm]
   Genes: PAS_chr1-3_0211

6044. ergosterol reversible transport (ERGSTt_no_1_fwd)
   Ergosterol [extracellular] → Ergosterol [cytoplasm]
   Genes: PAS_chr2-1_0280

6045. ergosterol reversible transport (ERGSTt_no_1_rvs)
   Ergosterol [cytoplasm] → Ergosterol [extracellular]
   Genes: PAS_chr2-1_0280

6046. glycero-3-phosphocholine transport (extracellular to cytosol) (G3PCt_no_1_fwd)
   sn-glycero-3-Phosphocholine [extracellular] → sn-glycero-3-Phosphocholine [cytoplasm]
   Genes: PAS_chr3_0141

6047. glycero-3-phosphocholine transport (extracellular to cytosol) (G3PCt_no_1_rvs)
   sn-glycero-3-Phosphocholine [cytoplasm] → sn-glycero-3-Phosphocholine [extracellular]
   Genes: PAS_chr3_0141

6048. L-glutamine reversible transport via proton symport (GLNt2r_no_1_fwd)
   H+ [extracellular] + L-Glutamine [extracellular] → H+ [cytoplasm] + L-Glutamine [cytoplasm]
   Genes: PAS_chr4_0287

6049. L-glutamine reversible transport via proton symport (GLNt2r_no_1_rvs)
   H+ [cytoplasm] + L-Glutamine [cytoplasm] → H+ [extracellular] + L-Glutamine [extracellular]
   Genes: PAS_chr4_0287

6050. L-glutamine reversible transport via proton symport (GLNt2r_no_2_fwd)
   H+ [extracellular] + L-Glutamine [extracellular] → H+ [cytoplasm] + L-Glutamine [cytoplasm]
   Genes: PAS_chr1-4_0479

6051. L-glutamine reversible transport via proton symport (GLNt2r_no_2_rvs)
   H+ [cytoplasm] + L-Glutamine [cytoplasm] → H+ [extracellular] + L-Glutamine [extracellular]
   Genes: PAS_chr1-4_0479

6052. L-glutamine reversible transport via proton symport (GLNt2r_no_3_fwd)
   H+ [extracellular] + L-Glutamine [extracellular] → H+ [cytoplasm] + L-Glutamine [cytoplasm]
   Genes: PAS_chr1-1_0203

6053. L-glutamine reversible transport via proton symport (GLNt2r_no_3_rvs)
   H+ [cytoplasm] + L-Glutamine [cytoplasm] → H+ [extracellular] + L-Glutamine [extracellular]
   Genes: PAS_chr1-1_0203

6054. L-glutamine reversible transport via proton symport (GLNt2r_no_4_fwd)
   H+ [extracellular] + L-Glutamine [extracellular] → H+ [cytoplasm] + L-Glutamine [cytoplasm]
   Genes: PAS_chr1-1_0030

6055. L-glutamine reversible transport via proton symport (GLNt2r_no_4_rvs)
   H+ [cytoplasm] + L-Glutamine [cytoplasm] → H+ [extracellular] + L-Glutamine [extracellular]
   Genes: PAS_chr1-1_0030

6056. L-glutamine transport in via proton antiport (vacuolar) (GLNt6_no_1_fwd)
   L-Glutamine [cytoplasm] + H+ [vacuole] → H+ [cytoplasm] + L-Glutamine [vacuole]
   Genes: PAS_chr3_0226

6057. L-glutamine transport out via proton symport, vacuolar (GLNt7_no_1_fwd)
   H+ [vacuole] + L-Glutamine [vacuole] → H+ [cytoplasm] + L-Glutamine [cytoplasm]
   Genes: PAS_chr3_0295

6058. L-glutamine transport via electroneutral transporter (GLNtm_no_1_fwd)
   L-Glutamine [cytoplasm] → L-Glutamine [mitochondrion]
   Genes: PAS_chr3_0434

6059. L-glutamine transport via electroneutral transporter (GLNtm_no_1_rvs)
   L-Glutamine [mitochondrion] → L-Glutamine [cytoplasm]
   Genes: PAS_chr3_0434

6060. L-glutamine transport out via proton symport, vacuolar (GLNt7_no_2_fwd)
   H+ [vacuole] + L-Glutamine [vacuole] → H+ [cytoplasm] + L-Glutamine [cytoplasm]
   Genes: PAS_chr2-2_0343

6061. L-glutamine transport out via proton symport, vacuolar (GLNt7_no_3_fwd)
   H+ [vacuole] + L-Glutamine [vacuole] → H+ [cytoplasm] + L-Glutamine [cytoplasm]
   Genes: PAS_chr3_0226

6062. L-glutamine transport out via proton symport, vacuolar (GLNt7_no_4_fwd)
   H+ [vacuole] + L-Glutamine [vacuole] → H+ [cytoplasm] + L-Glutamine [cytoplasm]
   Genes: PAS_chr2-2_0160

6063. glycine reversible transport via proton symport (GLYt2r_no_1_fwd)
   H+ [extracellular] + Glycine [extracellular] → H+ [cytoplasm] + Glycine [cytoplasm]
   Genes: PAS_chr4_0287

6064. glycine reversible transport via proton symport (GLYt2r_no_1_rvs)
   H+ [cytoplasm] + Glycine [cytoplasm] → H+ [extracellular] + Glycine [extracellular]
   Genes: PAS_chr4_0287

6065. glycine reversible transport via proton symport (GLYt2r_no_2_fwd)
   H+ [extracellular] + Glycine [extracellular] → H+ [cytoplasm] + Glycine [cytoplasm]
   Genes: PAS_chr1-4_0479

6066. glycine reversible transport via proton symport (GLYt2r_no_2_rvs)
   H+ [cytoplasm] + Glycine [cytoplasm] → H+ [extracellular] + Glycine [extracellular]
   Genes: PAS_chr1-4_0479

6067. glycine reversible transport via proton symport (GLYt2r_no_3_fwd)
   H+ [extracellular] + Glycine [extracellular] → H+ [cytoplasm] + Glycine [cytoplasm]
   Genes: PAS_chr2-1_0129

6068. glycine reversible transport via proton symport (GLYt2r_no_3_rvs)
   H+ [cytoplasm] + Glycine [cytoplasm] → H+ [extracellular] + Glycine [extracellular]
   Genes: PAS_chr2-1_0129

6069. glycine reversible transport via proton symport (GLYt2r_no_4_fwd)
   H+ [extracellular] + Glycine [extracellular] → H+ [cytoplasm] + Glycine [cytoplasm]
   Genes: PAS_chr1-1_0030

6070. glycine reversible transport via proton symport (GLYt2r_no_4_rvs)
   H+ [cytoplasm] + Glycine [cytoplasm] → H+ [extracellular] + Glycine [extracellular]
   Genes: PAS_chr1-1_0030

6071. glycine reversible transport via proton symport (GLYt2r_no_5_fwd)
   H+ [extracellular] + Glycine [extracellular] → H+ [cytoplasm] + Glycine [cytoplasm]
   Genes: PAS_chr2-1_0659

6072. glycine reversible transport via proton symport (GLYt2r_no_5_rvs)
   H+ [cytoplasm] + Glycine [cytoplasm] → H+ [extracellular] + Glycine [extracellular]
   Genes: PAS_chr2-1_0659

6073. glycine passive transport to mitochondria (GLYtm_no_1_fwd)
   Glycine [cytoplasm] → Glycine [mitochondrion]
   Genes: PAS_chr3_0434

6074. glycine passive transport to mitochondria (GLYtm_no_1_rvs)
   Glycine [mitochondrion] → Glycine [cytoplasm]
   Genes: PAS_chr3_0434

6075. guanine reversible transport via proton symport (GUAt2r_no_1_fwd)
   H+ [extracellular] + Guanine [extracellular] → H+ [cytoplasm] + Guanine [cytoplasm]
   Genes: PAS_chr1-3_0153

6076. guanine reversible transport via proton symport (GUAt2r_no_1_rvs)
   H+ [cytoplasm] + Guanine [cytoplasm] → H+ [extracellular] + Guanine [extracellular]
   Genes: PAS_chr1-3_0153

6077. guanine reversible transport via proton symport (GUAt2r_no_2_fwd)
   H+ [extracellular] + Guanine [extracellular] → H+ [cytoplasm] + Guanine [cytoplasm]
   Genes: PAS_chr4_0514

6078. guanine reversible transport via proton symport (GUAt2r_no_2_rvs)
   H+ [cytoplasm] + Guanine [cytoplasm] → H+ [extracellular] + Guanine [extracellular]
   Genes: PAS_chr4_0514

6079. L-histidine reversible transport via proton symport (HISt2r_no_1_fwd)
   H+ [extracellular] + L-Histidine [extracellular] → H+ [cytoplasm] + L-Histidine [cytoplasm]
   Genes: PAS_chr1-4_0479

6080. L-histidine reversible transport via proton symport (HISt2r_no_1_rvs)
   H+ [cytoplasm] + L-Histidine [cytoplasm] → H+ [extracellular] + L-Histidine [extracellular]
   Genes: PAS_chr1-4_0479

6081. L-histidine reversible transport via proton symport (HISt2r_no_2_fwd)
   H+ [extracellular] + L-Histidine [extracellular] → H+ [cytoplasm] + L-Histidine [cytoplasm]
   Genes: PAS_chr1-1_0203

6082. L-histidine reversible transport via proton symport (HISt2r_no_2_rvs)
   H+ [cytoplasm] + L-Histidine [cytoplasm] → H+ [extracellular] + L-Histidine [extracellular]
   Genes: PAS_chr1-1_0203

6083. L-histidine reversible transport via proton symport (HISt2r_no_3_fwd)
   H+ [extracellular] + L-Histidine [extracellular] → H+ [cytoplasm] + L-Histidine [cytoplasm]
   Genes: PAS_chr1-1_0030

6084. L-histidine reversible transport via proton symport (HISt2r_no_3_rvs)
   H+ [cytoplasm] + L-Histidine [cytoplasm] → H+ [extracellular] + L-Histidine [extracellular]
   Genes: PAS_chr1-1_0030

6085. L-histidine transport in via proton antiport (vacuolar) (HISt6_no_1_fwd)
   L-Histidine [cytoplasm] + H+ [vacuole] → H+ [cytoplasm] + L-Histidine [vacuole]
   Genes: PAS_chr3_0519

6086. L-histidine transport in via proton antiport (vacuolar) (HISt6_no_2_fwd)
   L-Histidine [cytoplasm] + H+ [vacuole] → H+ [cytoplasm] + L-Histidine [vacuole]
   Genes: PAS_chr1-3_0206

6087. L-histidine transport in via proton antiport (vacuolar) (HISt6_no_3_fwd)
   L-Histidine [cytoplasm] + H+ [vacuole] → H+ [cytoplasm] + L-Histidine [vacuole]
   Genes: PAS_chr3_1201

6088. L-leucine reversible transport via proton symport (LEUt2r_no_1_fwd)
   H+ [extracellular] + L-Leucine [extracellular] → H+ [cytoplasm] + L-Leucine [cytoplasm]
   Genes: PAS_chr1-4_0479

6089. L-leucine reversible transport via proton symport (LEUt2r_no_1_rvs)
   H+ [cytoplasm] + L-Leucine [cytoplasm] → H+ [extracellular] + L-Leucine [extracellular]
   Genes: PAS_chr1-4_0479

6090. L-leucine reversible transport via proton symport (LEUt2r_no_2_fwd)
   H+ [extracellular] + L-Leucine [extracellular] → H+ [cytoplasm] + L-Leucine [cytoplasm]
   Genes: PAS_chr1-1_0203

6091. L-leucine reversible transport via proton symport (LEUt2r_no_2_rvs)
   H+ [cytoplasm] + L-Leucine [cytoplasm] → H+ [extracellular] + L-Leucine [extracellular]
   Genes: PAS_chr1-1_0203

6092. L-leucine reversible transport via proton symport (LEUt2r_no_3_fwd)
   H+ [extracellular] + L-Leucine [extracellular] → H+ [cytoplasm] + L-Leucine [cytoplasm]
   Genes: PAS_chr1-1_0030

6093. L-leucine reversible transport via proton symport (LEUt2r_no_3_rvs)
   H+ [cytoplasm] + L-Leucine [cytoplasm] → H+ [extracellular] + L-Leucine [extracellular]
   Genes: PAS_chr1-1_0030

6094. L-leucine transport in via proton antiport (vacuolar) (LEUt6_no_1_fwd)
   L-Leucine [cytoplasm] + H+ [vacuole] → H+ [cytoplasm] + L-Leucine [vacuole]
   Genes: PAS_chr3_0226

6095. L-leucine transport out via proton symport, vacuolar (LEUt7_no_1_fwd)
   H+ [vacuole] + L-Leucine [vacuole] → H+ [cytoplasm] + L-Leucine [cytoplasm]
   Genes: PAS_chr3_0295

6096. L-leucine transport out via proton symport, vacuolar (LEUt7_no_2_fwd)
   H+ [vacuole] + L-Leucine [vacuole] → H+ [cytoplasm] + L-Leucine [cytoplasm]
   Genes: PAS_chr2-2_0343

6097. L-lactate reversible transport via proton symport (L_LACt2r_no_1_fwd)
   H+ [extracellular] + L-Lactate [extracellular] → H+ [cytoplasm] + L-Lactate [cytoplasm]
   Genes: PAS_chr3_0440 Closed in the default model.

6098. (S)-Lactate permease (L_LACt_no_1_rvs)
   L-Lactate [cytoplasm] → L-Lactate [extracellular]
   Genes: PAS_chr3_0440

6099. (S)-Lactate permease (L_LACt_no_1_fwd)
   L-Lactate [extracellular] → L-Lactate [cytoplasm]
   Genes: PAS_chr3_0440

6100. L-lysine reversible transport via proton symport (LYSt2r_no_1_fwd)
   H+ [extracellular] + L-Lysine [extracellular] → H+ [cytoplasm] + L-Lysine [cytoplasm]
   Genes: PAS_chr1-1_0030

6101. L-lysine reversible transport via proton symport (LYSt2r_no_1_rvs)
   H+ [cytoplasm] + L-Lysine [cytoplasm] → H+ [extracellular] + L-Lysine [extracellular]
   Genes: PAS_chr1-1_0030

6102. L-lysine reversible transport via proton symport (LYSt2r_no_2_fwd)
   H+ [extracellular] + L-Lysine [extracellular] → H+ [cytoplasm] + L-Lysine [cytoplasm]
   Genes: PAS_chr1-1_0341

6103. L-lysine reversible transport via proton symport (LYSt2r_no_2_rvs)
   H+ [cytoplasm] + L-Lysine [cytoplasm] → H+ [extracellular] + L-Lysine [extracellular]
   Genes: PAS_chr1-1_0341

6104. L-lysine transport in via proton antiport (vacuolar) (LYSt6_no_1_fwd)
   L-Lysine [cytoplasm] + H+ [vacuole] → H+ [cytoplasm] + L-Lysine [vacuole]
   Genes: PAS_chr3_0519

6105. L-lysine transport in via proton antiport (vacuolar) (LYSt6_no_2_fwd)
   L-Lysine [cytoplasm] + H+ [vacuole] → H+ [cytoplasm] + L-Lysine [vacuole]
   Genes: PAS_chr1-3_0206

6106. L-lysine transport in via proton antiport (vacuolar) (LYSt6_no_3_fwd)
   L-Lysine [cytoplasm] + H+ [vacuole] → H+ [cytoplasm] + L-Lysine [vacuole]
   Genes: PAS_chr3_1201

6107. L-methionine reversible transport via proton symport (METt2r_no_1_fwd)
   H+ [extracellular] + L-Methionine [extracellular] → H+ [cytoplasm] + L-Methionine [cytoplasm]
   Genes: PAS_chr2-1_0351

6108. L-methionine reversible transport via proton symport (METt2r_no_1_rvs)
   H+ [cytoplasm] + L-Methionine [cytoplasm] → H+ [extracellular] + L-Methionine [extracellular]
   Genes: PAS_chr2-1_0351

6109. L-methionine reversible transport via proton symport (METt2r_no_2_fwd)
   H+ [extracellular] + L-Methionine [extracellular] → H+ [cytoplasm] + L-Methionine [cytoplasm]
   Genes: PAS_chr1-1_0221

6110. L-methionine reversible transport via proton symport (METt2r_no_2_rvs)
   H+ [cytoplasm] + L-Methionine [cytoplasm] → H+ [extracellular] + L-Methionine [extracellular]
   Genes: PAS_chr1-1_0221

6111. L-methionine reversible transport via proton symport (METt2r_no_3_fwd)
   H+ [extracellular] + L-Methionine [extracellular] → H+ [cytoplasm] + L-Methionine [cytoplasm]
   Genes: PAS_chr1-4_0479

6112. L-methionine reversible transport via proton symport (METt2r_no_3_rvs)
   H+ [cytoplasm] + L-Methionine [cytoplasm] → H+ [extracellular] + L-Methionine [extracellular]
   Genes: PAS_chr1-4_0479

6113. L-methionine reversible transport via proton symport (METt2r_no_4_fwd)
   H+ [extracellular] + L-Methionine [extracellular] → H+ [cytoplasm] + L-Methionine [cytoplasm]
   Genes: PAS_chr1-1_0203

6114. L-methionine reversible transport via proton symport (METt2r_no_4_rvs)
   H+ [cytoplasm] + L-Methionine [cytoplasm] → H+ [extracellular] + L-Methionine [extracellular]
   Genes: PAS_chr1-1_0203

6115. L-methionine reversible transport via proton symport (METt2r_no_5_fwd)
   H+ [extracellular] + L-Methionine [extracellular] → H+ [cytoplasm] + L-Methionine [cytoplasm]
   Genes: PAS_chr1-1_0030

6116. L-methionine reversible transport via proton symport (METt2r_no_5_rvs)
   H+ [cytoplasm] + L-Methionine [cytoplasm] → H+ [extracellular] + L-Methionine [extracellular]
   Genes: PAS_chr1-1_0030

6117. L-methionine reversible transport via proton symport (METt2r_no_6_fwd)
   H+ [extracellular] + L-Methionine [extracellular] → H+ [cytoplasm] + L-Methionine [cytoplasm]
   Genes: PAS_chr3_0018

6118. L-methionine reversible transport via proton symport (METt2r_no_6_rvs)
   H+ [cytoplasm] + L-Methionine [cytoplasm] → H+ [extracellular] + L-Methionine [extracellular]
   Genes: PAS_chr3_0018

6119. L-methionine reversible transport via proton symport (METt2r_no_7_fwd)
   H+ [extracellular] + L-Methionine [extracellular] → H+ [cytoplasm] + L-Methionine [cytoplasm]
   Genes: PAS_chr4_0111

6120. L-methionine reversible transport via proton symport (METt2r_no_7_rvs)
   H+ [cytoplasm] + L-Methionine [cytoplasm] → H+ [extracellular] + L-Methionine [extracellular]
   Genes: PAS_chr4_0111

6121. L-methionine mitochondrial permease (METtm_no_1_fwd)
   L-Methionine [cytoplasm] → L-Methionine [mitochondrion]
   Genes: PAS_chr3_0434 Closed in the default model.

6122. L-methionine mitochondrial permease (METtm_no_1_rvs)
   L-Methionine [mitochondrion] → L-Methionine [cytoplasm]
   Genes: PAS_chr3_0434

6123. L-phenylalanine reversible transport via proton symport (PHEt2r_no_1_fwd)
   H+ [extracellular] + L-Phenylalanine [extracellular] → H+ [cytoplasm] + L-Phenylalanine [cytoplasm]
   Genes: PAS_chr1-4_0479

6124. L-phenylalanine reversible transport via proton symport (PHEt2r_no_1_rvs)
   H+ [cytoplasm] + L-Phenylalanine [cytoplasm] → H+ [extracellular] + L-Phenylalanine [extracellular]
   Genes: PAS_chr1-4_0479

6125. L-phenylalanine reversible transport via proton symport (PHEt2r_no_2_fwd)
   H+ [extracellular] + L-Phenylalanine [extracellular] → H+ [cytoplasm] + L-Phenylalanine [cytoplasm]
   Genes: PAS_chr1-1_0030

6126. L-phenylalanine reversible transport via proton symport (PHEt2r_no_2_rvs)
   H+ [cytoplasm] + L-Phenylalanine [cytoplasm] → H+ [extracellular] + L-Phenylalanine [extracellular]
   Genes: PAS_chr1-1_0030

6127. Pantothenate reversible transport via proton symport (PNTOt2_no_1_fwd)
   H+ [extracellular] + (R)-Pantothenate [extracellular] → H+ [cytoplasm] + (R)-Pantothenate [cytoplasm]
   Genes: PAS_c034_0024

6128. Pantothenate reversible transport via proton symport (PNTOt2_no_1_rvs)
   H+ [cytoplasm] + (R)-Pantothenate [cytoplasm] → H+ [extracellular] + (R)-Pantothenate [extracellular]
   Genes: PAS_c034_0024

6129. L-proline reversible transport via proton symport (PROt2r_no_1_fwd)
   H+ [extracellular] + L-Proline [extracellular] → H+ [cytoplasm] + L-Proline [cytoplasm]
   Genes: PAS_chr2-1_0129

6130. L-proline reversible transport via proton symport (PROt2r_no_1_rvs)
   H+ [cytoplasm] + L-Proline [cytoplasm] → H+ [extracellular] + L-Proline [extracellular]
   Genes: PAS_chr2-1_0129

6131. L-proline reversible transport via proton symport (PROt2r_no_2_fwd)
   H+ [extracellular] + L-Proline [extracellular] → H+ [cytoplasm] + L-Proline [cytoplasm]
   Genes: PAS_chr1-1_0030

6132. L-proline reversible transport via proton symport (PROt2r_no_2_rvs)
   H+ [cytoplasm] + L-Proline [cytoplasm] → H+ [extracellular] + L-Proline [extracellular]
   Genes: PAS_chr1-1_0030

6133. L-proline reversible transport via proton symport (PROt2r_no_3_fwd)
   H+ [extracellular] + L-Proline [extracellular] → H+ [cytoplasm] + L-Proline [cytoplasm]
   Genes: PAS_chr2-1_0659

6134. L-proline reversible transport via proton symport (PROt2r_no_3_rvs)
   H+ [cytoplasm] + L-Proline [cytoplasm] → H+ [extracellular] + L-Proline [extracellular]
   Genes: PAS_chr2-1_0659

6135. L-proline transport, mitochondrial (PROtm_no_1_fwd)
   L-Proline [cytoplasm] → L-Proline [mitochondrion]
   Genes: PAS_chr3_0434

6136. L-proline transport, mitochondrial (PROtm_no_1_rvs)
   L-Proline [mitochondrion] → L-Proline [cytoplasm]
   Genes: PAS_chr3_0434

6137. L-serine reversible transport via proton symport (SERt2r_no_1_fwd)
   H+ [extracellular] + L-Serine [extracellular] → H+ [cytoplasm] + L-Serine [cytoplasm]
   Genes: PAS_chr4_0287

6138. L-serine reversible transport via proton symport (SERt2r_no_1_rvs)
   H+ [cytoplasm] + L-Serine [cytoplasm] → H+ [extracellular] + L-Serine [extracellular]
   Genes: PAS_chr4_0287

6139. L-serine reversible transport via proton symport (SERt2r_no_2_fwd)
   H+ [extracellular] + L-Serine [extracellular] → H+ [cytoplasm] + L-Serine [cytoplasm]
   Genes: PAS_chr1-4_0479

6140. L-serine reversible transport via proton symport (SERt2r_no_2_rvs)
   H+ [cytoplasm] + L-Serine [cytoplasm] → H+ [extracellular] + L-Serine [extracellular]
   Genes: PAS_chr1-4_0479

6141. L-serine reversible transport via proton symport (SERt2r_no_3_fwd)
   H+ [extracellular] + L-Serine [extracellular] → H+ [cytoplasm] + L-Serine [cytoplasm]
   Genes: PAS_chr1-1_0203

6142. L-serine reversible transport via proton symport (SERt2r_no_3_rvs)
   H+ [cytoplasm] + L-Serine [cytoplasm] → H+ [extracellular] + L-Serine [extracellular]
   Genes: PAS_chr1-1_0203

6143. L-serine reversible transport via proton symport (SERt2r_no_4_fwd)
   H+ [extracellular] + L-Serine [extracellular] → H+ [cytoplasm] + L-Serine [cytoplasm]
   Genes: PAS_chr1-4_0601

6144. L-serine reversible transport via proton symport (SERt2r_no_4_rvs)
   H+ [cytoplasm] + L-Serine [cytoplasm] → H+ [extracellular] + L-Serine [extracellular]
   Genes: PAS_chr1-4_0601

6145. L-serine reversible transport via proton symport (SERt2r_no_5_fwd)
   H+ [extracellular] + L-Serine [extracellular] → H+ [cytoplasm] + L-Serine [cytoplasm]
   Genes: PAS_chr1-1_0030

6146. L-serine reversible transport via proton symport (SERt2r_no_5_rvs)
   H+ [cytoplasm] + L-Serine [cytoplasm] → H+ [extracellular] + L-Serine [extracellular]
   Genes: PAS_chr1-1_0030

6147. L-Serine mitochondrial permease (SERtm_no_1_fwd)
   L-Serine [cytoplasm] → L-Serine [mitochondrion]
   Genes: PAS_chr3_0434

6148. L-threonine reversible transport via proton symport (THRt2r_no_1_fwd)
   H+ [extracellular] + L-Threonine [extracellular] → H+ [cytoplasm] + L-Threonine [cytoplasm]
   Genes: PAS_chr1-4_0479

6149. L-threonine reversible transport via proton symport (THRt2r_no_1_rvs)
   H+ [cytoplasm] + L-Threonine [cytoplasm] → H+ [extracellular] + L-Threonine [extracellular]
   Genes: PAS_chr1-4_0479

6150. L-threonine reversible transport via proton symport (THRt2r_no_2_fwd)
   H+ [extracellular] + L-Threonine [extracellular] → H+ [cytoplasm] + L-Threonine [cytoplasm]
   Genes: PAS_chr1-1_0203

6151. L-threonine reversible transport via proton symport (THRt2r_no_2_rvs)
   H+ [cytoplasm] + L-Threonine [cytoplasm] → H+ [extracellular] + L-Threonine [extracellular]
   Genes: PAS_chr1-1_0203

6152. L-threonine reversible transport via proton symport (THRt2r_no_3_fwd)
   H+ [extracellular] + L-Threonine [extracellular] → H+ [cytoplasm] + L-Threonine [cytoplasm]
   Genes: PAS_chr1-1_0030

6153. L-threonine reversible transport via proton symport (THRt2r_no_3_rvs)
   H+ [cytoplasm] + L-Threonine [cytoplasm] → H+ [extracellular] + L-Threonine [extracellular]
   Genes: PAS_chr1-1_0030

6154. L-threonine mitochondrial permease (THRtm_no_1_fwd)
   L-Threonine [cytoplasm] → L-Threonine [mitochondrion]
   Genes: PAS_chr3_0434

6155. L-tryptophan reversible transport via proton symport (TRPt2r_no_1_fwd)
   H+ [extracellular] + L-Tryptophan [extracellular] → H+ [cytoplasm] + L-Tryptophan [cytoplasm]
   Genes: PAS_chr1-4_0479

6156. L-tryptophan reversible transport via proton symport (TRPt2r_no_1_rvs)
   H+ [cytoplasm] + L-Tryptophan [cytoplasm] → H+ [extracellular] + L-Tryptophan [extracellular]
   Genes: PAS_chr1-4_0479

6157. L-tryptophan reversible transport via proton symport (TRPt2r_no_2_fwd)
   H+ [extracellular] + L-Tryptophan [extracellular] → H+ [cytoplasm] + L-Tryptophan [cytoplasm]
   Genes: PAS_chr1-1_0030

6158. L-tryptophan reversible transport via proton symport (TRPt2r_no_2_rvs)
   H+ [cytoplasm] + L-Tryptophan [cytoplasm] → H+ [extracellular] + L-Tryptophan [extracellular]
   Genes: PAS_chr1-1_0030

6159. L-tryptophan transport (TRPtm_no_1_fwd)
   L-Tryptophan [cytoplasm] → L-Tryptophan [mitochondrion]
   Genes: PAS_chr3_0434

6160. L-tyrosine reversible transport via proton symport (TYRt2r_no_1_fwd)
   H+ [extracellular] + L-Tyrosine [extracellular] → H+ [cytoplasm] + L-Tyrosine [cytoplasm]
   Genes: PAS_chr1-4_0479

6161. L-tyrosine reversible transport via proton symport (TYRt2r_no_1_rvs)
   H+ [cytoplasm] + L-Tyrosine [cytoplasm] → H+ [extracellular] + L-Tyrosine [extracellular]
   Genes: PAS_chr1-4_0479

6162. L-tyrosine reversible transport via proton symport (TYRt2r_no_2_fwd)
   H+ [extracellular] + L-Tyrosine [extracellular] → H+ [cytoplasm] + L-Tyrosine [cytoplasm]
   Genes: PAS_chr1-1_0030

6163. L-tyrosine reversible transport via proton symport (TYRt2r_no_2_rvs)
   H+ [cytoplasm] + L-Tyrosine [cytoplasm] → H+ [extracellular] + L-Tyrosine [extracellular]
   Genes: PAS_chr1-1_0030

6164. L-tyrosine transport (TYRtm_no_1_fwd)
   L-Tyrosine [cytoplasm] → L-Tyrosine [mitochondrion]
   Genes: PAS_chr3_0434

6165. L-tyrosine transport in via proton antiport (vacuolar) (TYRt6_no_1_fwd)
   L-Tyrosine [cytoplasm] + H+ [vacuole] → H+ [cytoplasm] + L-Tyrosine [vacuole]
   Genes: PAS_chr3_0519

6166. L-tyrosine transport out via proton symport, vacuolar (TYRt7_no_1_fwd)
   H+ [vacuole] + L-Tyrosine [vacuole] → H+ [cytoplasm] + L-Tyrosine [cytoplasm]
   Genes: PAS_chr3_0295

6167. L-tyrosine transport in via proton antiport (vacuolar) (TYRt6_no_2_fwd)
   L-Tyrosine [cytoplasm] + H+ [vacuole] → H+ [cytoplasm] + L-Tyrosine [vacuole]
   Genes: PAS_chr3_0226

6168. L-tyrosine transport out via proton symport, vacuolar (TYRt7_no_2_fwd)
   H+ [vacuole] + L-Tyrosine [vacuole] → H+ [cytoplasm] + L-Tyrosine [cytoplasm]
   Genes: PAS_chr2-2_0343

6169. L-tyrosine transport in via proton antiport (vacuolar) (TYRt6_no_3_fwd)
   L-Tyrosine [cytoplasm] + H+ [vacuole] → H+ [cytoplasm] + L-Tyrosine [vacuole]
   Genes: PAS_chr3_1201

6170. urea reversible transport via proton symport (2 H+) (UREA2t2_no_1_fwd)
   2 H+ [extracellular] + Urea [extracellular] → 2 H+ [cytoplasm] + Urea [cytoplasm]
   Genes: PAS_chr2-1_0055

6171. urea reversible transport via proton symport (2 H+) (UREA2t2_no_1_rvs)
   2 H+ [cytoplasm] + Urea [cytoplasm] → 2 H+ [extracellular] + Urea [extracellular]
   Genes: PAS_chr2-1_0055

6172. Urea transport via facilitate diffusion (UREAt_no_1_fwd)
   Urea [cytoplasm] → Urea [extracellular]
   Genes: PAS_chr2-1_0055 Closed in the default model.

6173. Urea transport via facilitate diffusion (UREAt_no_2_fwd)
   Urea [cytoplasm] → Urea [extracellular]
   Genes: PAS_chr3_0024 Closed in the default model.

6174. Urea transport via facilitate diffusion (UREAt_no_3_fwd)
   Urea [cytoplasm] → Urea [extracellular]
   Genes: PAS_chr3_0282 Closed in the default model.

6175. Urea transport via facilitate diffusion (UREAt_no_4_fwd)
   Urea [cytoplasm] → Urea [extracellular]
   Genes: PAS_chr4_0439 Closed in the default model.

6176. L-valine reversible transport via proton symport (VALt2r_no_1_fwd)
   H+ [extracellular] + L-Valine [extracellular] → H+ [cytoplasm] + L-Valine [cytoplasm]
   Genes: PAS_chr1-4_0479

6177. L-valine reversible transport via proton symport (VALt2r_no_1_rvs)
   H+ [cytoplasm] + L-Valine [cytoplasm] → H+ [extracellular] + L-Valine [extracellular]
   Genes: PAS_chr1-4_0479

6178. L-valine reversible transport via proton symport (VALt2r_no_2_fwd)
   H+ [extracellular] + L-Valine [extracellular] → H+ [cytoplasm] + L-Valine [cytoplasm]
   Genes: PAS_chr1-1_0030

6179. L-valine reversible transport via proton symport (VALt2r_no_2_rvs)
   H+ [cytoplasm] + L-Valine [cytoplasm] → H+ [extracellular] + L-Valine [extracellular]
   Genes: PAS_chr1-1_0030

6180. Valine reversible mitochondrial transport (VALt5m_no_1_fwd)
   L-Valine [cytoplasm] → L-Valine [mitochondrion]
   Genes: PAS_chr3_0434

6181. zymosterol reversible transport (ZYMSTt_no_1_fwd)
   zymosterol [extracellular] → zymosterol [cytoplasm]
   Genes: PAS_chr2-1_0280

6182. zymosterol reversible transport (ZYMSTt_no_1_rvs)
   zymosterol [cytoplasm] → zymosterol [extracellular]
   Genes: PAS_chr2-1_0280

6183. fecosterol reversible transport (FECOSTt_no_1_fwd)
   fecosterol [extracellular] → fecosterol [cytoplasm]
   Genes: PAS_chr2-1_0280

6184. fecosterol reversible transport (FECOSTt_no_1_rvs)
   fecosterol [cytoplasm] → fecosterol [extracellular]
   Genes: PAS_chr2-1_0280

6185. glycero-3-phospho-1-inositol transport (extracellular to cytosol) (G3PIt_no_1_fwd)
   sn-Glycero-3-phospho-1-inositol [extracellular] → sn-Glycero-3-phospho-1-inositol [cytoplasm]
   Genes: PAS_chr3_0141

6186. glycero-3-phospho-1-inositol transport (extracellular to cytosol) (G3PIt_no_1_rvs)
   sn-Glycero-3-phospho-1-inositol [cytoplasm] → sn-Glycero-3-phospho-1-inositol [extracellular]
   Genes: PAS_chr3_0141

6187. glycerol transport via symport (GLYCt2_no_1_fwd)
   H+ [extracellular] + Glycerol [extracellular] → H+ [cytoplasm] + Glycerol [cytoplasm]
   Genes: PAS_chr1-1_0069 Closed in the default model.

6188. glycerol transport via channel (GLYCt_no_1_fwd)
   Glycerol [cytoplasm] → Glycerol [extracellular]
   Genes: PAS_chr3_1099

6189. glycerol transport via channel (GLYCt_no_1_rvs)
   Glycerol [extracellular] → Glycerol [cytoplasm]
   Genes: PAS_chr3_1099

6190. glycerol transport via channel (GLYCt_no_2_fwd)
   Glycerol [cytoplasm] → Glycerol [extracellular]
   Genes: PAS_chr4_0269

6191. glycerol transport via channel (GLYCt_no_2_rvs)
   Glycerol [extracellular] → Glycerol [cytoplasm]
   Genes: PAS_chr4_0269

6192. glycerol transport via channel (GLYCt_no_3_fwd)
   Glycerol [cytoplasm] → Glycerol [extracellular]
   Genes: PAS_chr4_0784

6193. glycerol transport via channel (GLYCt_no_3_rvs)
   Glycerol [extracellular] → Glycerol [cytoplasm]
   Genes: PAS_chr4_0784

6194. lanosterol reversible transport (LANOSTt_no_1_fwd)
   Lanosterol [extracellular] → Lanosterol [cytoplasm]
   Genes: PAS_chr2-1_0280

6195. lanosterol reversible transport (LANOSTt_no_1_rvs)
   Lanosterol [cytoplasm] → Lanosterol [extracellular]
   Genes: PAS_chr2-1_0280

6196. Nicotinic acid transport (NACt_no_1_fwd)
   Nicotinate [extracellular] → Nicotinate [cytoplasm]
   Genes: PAS_chr1-1_0354

6197. Nicotinic acid transport (NACt_no_1_rvs)
   Nicotinate [cytoplasm] → Nicotinate [extracellular]
   Genes: PAS_chr1-1_0354

6198. putrescine transport in via proton antiport, irreversible (PTRCt3i_no_1_fwd)
   H+ [cytoplasm] + Putrescine [extracellular] → H+ [extracellular] + Putrescine [cytoplasm]
   Genes: PAS_chr1-4_0194

6199. putrescine excretion (cytosol to extracellular) (PTRCtex2_no_1_fwd)
   Putrescine [cytoplasm] → Putrescine [extracellular]
   Genes: PAS_chr2-2_0101 Closed in the default model.

6200. putrescine transport in via proton antiport, irreversible (PTRCt3i_no_2_fwd)
   H+ [cytoplasm] + Putrescine [extracellular] → H+ [extracellular] + Putrescine [cytoplasm]
   Genes: PAS_chr4_0836

6201. spermidine transport in via proton antiport (SPMDt3i_no_1_fwd)
   H+ [cytoplasm] + Spermidine [extracellular] → H+ [extracellular] + Spermidine [cytoplasm]
   Genes: PAS_chr1-4_0194

6202. spermidine excretion (cytosol to extracellular) (SPMDtex2_no_1_fwd)
   Spermidine [cytoplasm] → Spermidine [extracellular]
   Genes: PAS_chr2-2_0101 Closed in the default model.

6203. spermidine transport in via proton antiport (SPMDt3i_no_2_fwd)
   H+ [cytoplasm] + Spermidine [extracellular] → H+ [extracellular] + Spermidine [cytoplasm]
   Genes: PAS_chr4_0836

6204. (R)-Lactate permease (D_LACt_no_1_fwd)
   D-Lactate [extracellular] → D-Lactate [cytoplasm]
   Genes: PAS_chr3_0440

6205. (R)-Lactate permease (D_LACt_no_1_rvs)
   D-Lactate [cytoplasm] → D-Lactate [extracellular]
   Genes: PAS_chr3_0440

6206. D-lactate transport via proton symport (D_LACt2_no_1_fwd)
   H+ [extracellular] + D-Lactate [extracellular] → H+ [cytoplasm] + D-Lactate [cytoplasm]
   Genes: PAS_chr3_0440 Closed in the default model.

6207. h2s transport (diffusion) (H2Stm_no_1_fwd)
   Hydrogen sulfide [mitochondrion] → Hydrogen sulfide [cytoplasm]
   Genes: PAS_chr1-1_0081

6208. h2s transport (diffusion) (H2Stm_no_1_rvs)
   Hydrogen sulfide [cytoplasm] → Hydrogen sulfide [mitochondrion]
   Genes: PAS_chr1-1_0081

6209. Mitochondrial membrane transporter (2HETHPPtm_no_1_fwd)
   2-(alpha-Hydroxyethyl)thiamine diphosphate [cytoplasm] → 2-(alpha-Hydroxyethyl)thiamine diphosphate [mitochondrion]
   Genes: PAS_chr3_0756

6210. Mitochondrial membrane transporter (2HETHPPtm_no_1_rvs)
   2-(alpha-Hydroxyethyl)thiamine diphosphate [mitochondrion] → 2-(alpha-Hydroxyethyl)thiamine diphosphate [cytoplasm]
   Genes: PAS_chr3_0756

6211. phosphate transport via hydroxide ion symport, mitochondrial (PIt5m_no_1_fwd)
   Phosphate [cytoplasm] + hydroxide ion [mitochondrion] → Phosphate [mitochondrion] + hydroxide ion [cytoplasm]
   Genes: PAS_chr4_0488

6212. phosphate transport via hydroxide ion symport, mitochondrial (PIt5m_no_1_rvs)
   Phosphate [mitochondrion] + hydroxide ion [cytoplasm] → Phosphate [cytoplasm] + hydroxide ion [mitochondrion]
   Genes: PAS_chr4_0488